One subsystem of Faecalibacterium prausnitzii A2-165 (SysBioChalmers/GEM2CB_model), a genome-scale metabolic model of Faecalibacterium prausnitzii: 9 reactions and 8 genes.

1. aconitase (half-reaction A, Citrate hydro-lyase), EC 4.2.1.3
   Citrate_C6H8O7 <-> H2O_H2O + cis-Aconitate_C6H6O6  (cytosol)
   Genes: FAEPRAA2165_02141

2. aconitase (half-reaction B, Isocitrate hydro-lyase), EC 4.2.1.3
   H2O_H2O + cis-Aconitate_C6H6O6 <-> Isocitrate_C6H8O7  (cytosol)
   Genes: FAEPRAA2165_02141

3. isocitrate dehydrogenase (NADP), EC 1.1.1.42
   NADP+_C21H28N7O17P3 + Isocitrate_C6H8O7 <-> CO2_CO2 + NADPH_C21H30N7O17P3 + 2-Oxoglutarate_C5H6O5  (cytosol)
   Genes: FAEPRAA2165_00670

4. citrate synthase, EC 2.3.3.1
   H2O_H2O + Acetyl-CoA_C23H38N7O17P3S + Oxaloacetate_C4H4O5 -> H+ + Citrate_C6H8O7 + Coenzyme A_C21H36N7O16P3S  (cytosol)
   Genes: FAEPRAA2165_00998

5. fumarase, EC 4.2.1.2
   H2O_H2O + Fumarate_C4H4O4 <-> L-Malate_C4H6O5  (cytosol)
   Genes: FAEPRAA2165_03471 and FAEPRAA2165_03472

6. succinate dehydrogenase, EC 1.3.99.1
   Succinate_C4H6O4 + NAD+_C21H27N7O14P2 <-> H+ + NADH_C21H29N7O14P2 + Fumarate_C4H4O4  (cytosol)
   Genes: FAEPRAA2165_02925 and FAEPRAA2165_03260 and FAEPRAA2165_03261

7. fumarate reductase, EC 1.3.99.1
   Fumarate_C4H4O4 + Menaquinol 8_C51H74O2 -> Succinate_C4H6O4 + Menaquinone 8_C51H72O2  (cytosol)
   Genes: FAEPRAA2165_02925 and FAEPRAA2165_03260 and FAEPRAA2165_03261

8. succinate dehydrogenase (irreversible), EC 1.3.99.1
   Succinate_C4H6O4 + Ubiquinone-8_C49H74O4 -> Fumarate_C4H4O4 + Ubiquinol-8_C49H76O4  (cytosol)
   Genes: FAEPRAA2165_02925 and FAEPRAA2165_03260 and FAEPRAA2165_03261

9. fumarate reductase, EC 1.3.99.1
   Fumarate_C4H4O4 + 2-Demethylmenaquinol 8_C50H72O2 -> Succinate_C4H6O4 + 2-Demethylmenaquinone 8_C50H70O2  (cytosol)
   Genes: FAEPRAA2165_02925 and FAEPRAA2165_03260 and FAEPRAA2165_03261

Subsystem: TCA cycle I (prokaryotic)